One subsystem of 2775506928_genes (wtscott31/megasphaera-mjr8396c-gem), a genome-scale metabolic model of an organism or community that the file does not name: 65 reactions and 9 genes.

1. L-Leucine:2-oxoglutarate aminotransferase, EC 2.6.1.6, 2.6.1.42
   2-Oxoglutarate + L-Leucine ⇌ L-Glutamate + 4MOP  (cytosol)

2. L-Valine:2-oxoglutarate aminotransferase, EC 2.6.1.6, 2.6.1.42
   2-Oxoglutarate + L-Valine ⇌ L-Glutamate + 3-Methyl-2-oxobutanoate  (cytosol)

3. L-Isoleucine:2-oxoglutarate aminotransferase, EC 2.6.1.6, 2.6.1.42
   2-Oxoglutarate + L-Isoleucine ⇌ L-Glutamate + 3MOP  (cytosol)

4. Butyryl-[acyl-carrier protein]:malonyl-CoA C-acyltransferase(decarboxylating, oxoacyl- and enoyl-reducing), EC 2.3.1.85, 2.3.1.86
   H+ + NADH + But-2-enoyl-[acyl-carrier protein] → NAD + Butyryl-ACP  (cytosol)
   Genes: 2776381232 or 2776381414 or 2776381761 or 2776381762

5. butyryl-[acyl-carrier protein]:malonyl-[acyl-carrier-protein] C-acyltransferase (decarboxylating), EC 2.3.1.179, 2.3.1.41
   H+ + Butyryl-ACP + Malonyl-acyl-carrierprotein- → CO2 + 3-Oxohexanoyl-[acp] + ACP  (cytosol)
   Genes: 2776381232 or 2776381414 or 2776381757 or 2776381760 or 2776381761 or 2776381762

6. (3R)-3-Hydroxyhexanoyl-[acyl-carrier-protein]:NADP+ oxidoreductase, EC 2.3.1.85, 2.3.1.86
   NADP + D-3-Hydroxyhexanoyl-[acp] ⇌ H+ + NADPH + 3-Oxohexanoyl-[acp]  (cytosol)
   Genes: 2776381232 or 2776381414 or 2776381760 or 2776381761 or 2776381762

7. Dodecanoyl-[acyl-carrier protein]:malonyl-CoA C-acyltransferase(decarboxylating, oxoacyl- and enoyl-reducing), EC 2.3.1.85, 2.3.1.86
   H+ + NADH + (2E)-Dodecenoyl-[acp] → NAD + Dodecanoyl-ACP  (cytosol)
   Genes: 2776381232 or 2776381414 or 2776381761 or 2776381762

8. dodecanoyl-[acyl-carrier-protein]:malonyl-[acyl-carrier-protein] C-acyltransferase (decarboxylating), EC 2.3.1.179, 2.3.1.41
   H+ + Dodecanoyl-ACP + Malonyl-acyl-carrierprotein- → CO2 + 3-oxotetradecanoyl-acp + ACP  (cytosol)
   Genes: 2776381232 or 2776381414 or 2776381757 or 2776381760 or 2776381761 or 2776381762

9. (3R)-3-Hydroxytetradecanoyl-[acyl-carrier-protein]:NADP+ oxidoreductase, EC 2.3.1.85, 2.3.1.86
   NADP + HMA ⇌ H+ + NADPH + 3-oxotetradecanoyl-acp  (cytosol)
   Genes: 2776381232 or 2776381414 or 2776381760 or 2776381761 or 2776381762

10. Dodecanoyl-[acyl-carrier-protein] hydrolase, EC 3.1.2.21
   H2O + Dodecanoyl-ACP → H+ + ACP + ddca  (cytosol)
   Genes: 2776381937 or 2776383047 or 2776383343

11. (3R)-3-Hydroxybutanoyl-[acyl-carrier-protein] hydro-lyase, EC 2.3.1.85, 2.3.1.86
   D-3-Hydroxyhexanoyl-[acp] ⇌ H2O + (2E)-Hexenoyl-[acp]  (cytosol)
   Genes: 2776381232 or 2776381414 or 2776381760 or 2776381761 or 2776381762

12. Hexanoyl-[acyl-carrier protein]:malonyl-CoA C-acyltransferase(decarboxylating, oxoacyl- and enoyl-reducing), EC 2.3.1.85, 2.3.1.86
   H+ + NADH + (2E)-Hexenoyl-[acp] → NAD + Hexanoyl-ACP  (cytosol)
   Genes: 2776381232 or 2776381414 or 2776381761 or 2776381762

13. hexanoyl-[acyl-carrier protein]:malonyl-[acyl-carrier-protein] C-acyltransferase (decarboxylating), EC 2.3.1.179, 2.3.1.41
   H+ + Hexanoyl-ACP + Malonyl-acyl-carrierprotein- → CO2 + 3-oxooctanoyl-acp + ACP  (cytosol)
   Genes: 2776381232 or 2776381414 or 2776381757 or 2776381760 or 2776381761 or 2776381762

14. (3R)-3-Hydroxyoctanoyl-[acyl-carrier-protein]:NADP+ oxidoreductase, EC 2.3.1.85, 2.3.1.86
   NADP + (R)-3-Hydroxyoctanoyl-[acyl-carrier protein] ⇌ H+ + NADPH + 3-oxooctanoyl-acp  (cytosol)
   Genes: 2776381232 or 2776381414 or 2776381760 or 2776381761 or 2776381762

15. Hexanoyl-[acyl-carrier protein]:oxoacyl- and enoyl-reducing and thioester-hydrolysing), EC 2.3.1.85, 2.3.1.86
   H+ + NADPH + (2E)-Hexenoyl-[acp] → NADP + Hexanoyl-ACP  (cytosol)
   Genes: 2776381232 or 2776381414 or 2776381761 or 2776381762

16. (3R)-3-Hydroxypalmitoyl-[acyl-carrier-protein] hydro-lyase, EC 2.3.1.85, 2.3.1.86
   R-3-hydroxypalmitoyl-acyl-carrierprotein- ⇌ H2O + (2E)-Hexadecenoyl-[acp]  (cytosol)
   Genes: 2776381232 or 2776381414 or 2776381760 or 2776381761 or 2776381762

17. Hexadecanoyl-[acyl-carrier protein]:malonyl-CoA C-acyltransferase(decarboxylating, oxoacyl- and enoyl-reducing), EC 2.3.1.85, 2.3.1.86
   H+ + NADH + (2E)-Hexadecenoyl-[acp] → NAD + hexadecanoyl-acp  (cytosol)
   Genes: 2776381232 or 2776381414 or 2776381761 or 2776381762

18. Hexadecanoyl-[acyl-carrier protein:malonyl-CoA C-acyltransferase(decarboxylating, oxoacyl- and enoyl-reducing and thioester-hydrolysing), EC 2.3.1.85, 2.3.1.86
   H+ + NADPH + (2E)-Hexadecenoyl-[acp] → NADP + hexadecanoyl-acp  (cytosol)
   Genes: 2776381232 or 2776381414 or 2776381761 or 2776381762

19. (3R)-3-Hydroxybutanoyl-[acyl-carrier-protein] hydro-lyase, EC 2.3.1.85, 2.3.1.86
   (R)-3-Hydroxyoctanoyl-[acyl-carrier protein] → H2O + (2E)-Octenoyl-[acp]  (cytosol)
   Genes: 2776381232 or 2776381414 or 2776381760 or 2776381761 or 2776381762

20. Octanoyl-[acyl-carrier protein]:malonyl-CoA C-acyltransferase(decarboxylating, oxoacyl- and enoyl-reducing), EC 2.3.1.85, 2.3.1.86
   H+ + NADH + (2E)-Octenoyl-[acp] → NAD + Octanoyl-ACP  (cytosol)
   Genes: 2776381232 or 2776381414 or 2776381761 or 2776381762

21. Octanoyl-[acyl-carrier protein]:malonyl-[acyl-carrier-protein] C-acyltransferase (decarboxylating), EC 2.3.1.179, 2.3.1.41
   H+ + Octanoyl-ACP + Malonyl-acyl-carrierprotein- → CO2 + 3-oxodecanoyl-acp + ACP  (cytosol)
   Genes: 2776381232 or 2776381414 or 2776381757 or 2776381760 or 2776381761 or 2776381762

22. (3R)-3-Hydroxydecanoyl-[acyl-carrier-protein]:NADP+ oxidoreductase, EC 2.3.1.85, 2.3.1.86
   H+ + NADPH + 3-oxodecanoyl-acp → NADP + (R)-3-Hydroxydecanoyl-[acyl-carrier protein]  (cytosol)
   Genes: 2776381232 or 2776381414 or 2776381760 or 2776381761 or 2776381762

23. (3R)-3-Hydroxybutanoyl-[acyl-carrier-protein] hydro-lyase, EC 2.3.1.85, 2.3.1.86
   (R)-3-Hydroxydecanoyl-[acyl-carrier protein] ⇌ H2O + (2E)-Decenoyl-[acp]  (cytosol)
   Genes: 2776381232 or 2776381414 or 2776381760 or 2776381761 or 2776381762

24. Decanoyl-[acyl-carrier protein]:malonyl-CoA C-acyltransferase(decarboxylating, oxoacyl- and enoyl-reducing), EC 2.3.1.85, 2.3.1.86
   H+ + NADH + (2E)-Decenoyl-[acp] → NAD + Decanoyl-ACP  (cytosol)
   Genes: 2776381232 or 2776381414 or 2776381761 or 2776381762

25. Decanoyl-[acyl-carrier protein]:malonyl-[acyl-carrier-protein] C-acyltransferase (decarboxylating), EC 2.3.1.179, 2.3.1.41
   H+ + Decanoyl-ACP + Malonyl-acyl-carrierprotein- → CO2 + 3-oxododecanoyl-acp + ACP  (cytosol)
   Genes: 2776381232 or 2776381414 or 2776381757 or 2776381760 or 2776381761 or 2776381762

26. (3R)-3-Hydroxydodecanoyl-[acyl-carrier-protein]:NADP+ oxidoreductase, EC 2.3.1.85, 2.3.1.86
   NADP + D-3-Hydroxydodecanoyl-[acp] ⇌ H+ + NADPH + 3-oxododecanoyl-acp  (cytosol)
   Genes: 2776381232 or 2776381414 or 2776381760 or 2776381761 or 2776381762

27. fatty-acyl-ACP hydrolase, EC 3.1.2.14
   H2O + Decanoyl-ACP → H+ + ACP + Decanoate  (cytosol)

28. Decanoyl-[acyl-carrier protein]:malonyl-CoA C-acyltransferase(decarboxylating, oxoacyl- and enoyl-reducing and thioester-hydrolysing), EC 2.3.1.85, 2.3.1.86
   H+ + NADPH + (2E)-Decenoyl-[acp] → NADP + Decanoyl-ACP  (cytosol)
   Genes: 2776381232 or 2776381414 or 2776381761 or 2776381762

29. fatty-acyl-ACP hydrolase, EC 3.1.2.14
   H2O + Octanoyl-ACP → H+ + ACP + octanoate  (cytosol)

30. Octanoyl-[acyl-carrier protein]:malonyl-CoA C-acyltransferase(decarboxylating, oxoacyl- and enoyl-reducing and thioester-hydrolysing), EC 2.3.1.85, 2.3.1.86
   H+ + NADPH + (2E)-Octenoyl-[acp] → NADP + Octanoyl-ACP  (cytosol)
   Genes: 2776381232 or 2776381414 or 2776381761 or 2776381762

31. (3R)-3-Hydroxypalmitoyl-[acyl-carrier-protein] hydro-lyase, EC 2.3.1.85, 2.3.1.86
   HMA ⇌ H2O + (2E)-Tetradecenoyl-[acp]  (cytosol)
   Genes: 2776381232 or 2776381414 or 2776381760 or 2776381761 or 2776381762

32. Tetradecanoyl-[acyl-carrier protein]:malonyl-CoA C-acyltransferase(decarboxylating, oxoacyl- and enoyl-reducing), EC 2.3.1.85, 2.3.1.86
   H+ + NADH + (2E)-Tetradecenoyl-[acp] → NAD + Myristoyl-ACP  (cytosol)
   Genes: 2776381232 or 2776381414 or 2776381761 or 2776381762

33. Tetradecanoyl-[acyl-carrier protein]:malonyl-[acyl-carrier-protein] C-acyltransferase (decarboxylating), EC 2.3.1.179, 2.3.1.41
   H+ + Myristoyl-ACP + Malonyl-acyl-carrierprotein- → CO2 + 3-oxohexadecanoyl-acp + ACP  (cytosol)
   Genes: 2776381232 or 2776381414 or 2776381757 or 2776381760 or 2776381761 or 2776381762

34. (3R)-3-Hydroxypalmitoyl-[acyl-carrier-protein]:NADP+ oxidoreductase, EC 2.3.1.85, 2.3.1.86
   NADP + R-3-hydroxypalmitoyl-acyl-carrierprotein- ⇌ H+ + NADPH + 3-oxohexadecanoyl-acp  (cytosol)
   Genes: 2776381232 or 2776381414 or 2776381760 or 2776381761 or 2776381762

35. fatty-acyl-ACP hydrolase, EC 3.1.2.14
   H2O + Myristoyl-ACP → H+ + ACP + Myristic acid  (cytosol)

36. Tetradecanoyl-[acyl-carrier protein]:malonyl-CoA C-acyltransferase(decarboxylating, oxoacyl- and enoyl-reducing and thioester-hydrolysing), EC 2.3.1.85, 2.3.1.86
   H+ + NADPH + (2E)-Tetradecenoyl-[acp] → NADP + Myristoyl-ACP  (cytosol)
   Genes: 2776381232 or 2776381414 or 2776381761 or 2776381762

37. (3R)-3-Hydroxybutanoyl-[acyl-carrier protein]:NADP+ oxidoreductase, EC 2.3.1.85, 2.3.1.86
   NADP + (R)-3-Hydroxybutanoyl-[acyl-carrier protein] ⇌ H+ + NADPH + Acetoacetyl-ACP  (cytosol)
   Genes: 2776381232 or 2776381414 or 2776381760 or 2776381761 or 2776381762

38. Acyl-[acyl-carrier-protein]:malonyl-[acyl-carrier-protein] C-acyltransferase (decarboxylating), EC 2.3.1.179, 2.3.1.41
   H+ + Malonyl-acyl-carrierprotein- + Acetyl-ACP → CO2 + Acetoacetyl-ACP + ACP  (cytosol)
   Genes: 2776381232 or 2776381414 or 2776381757 or 2776381760 or 2776381761 or 2776381762

39. Dodecanoyl-[acyl-carrier protein]: malonyl-CoA C-acyltransferase(decarboxylating, oxoacyl- and enoyl-reducing and thioester-hydrolysing), EC 2.3.1.85, 2.3.1.86
   H+ + NADPH + (2E)-Dodecenoyl-[acp] → NADP + Dodecanoyl-ACP  (cytosol)
   Genes: 2776381232 or 2776381414 or 2776381761 or 2776381762

40. 4-methyl-3-oxo-hexanoyl-ACP:NADP+ oxidoreductase, EC 1.1.1.100
   H+ + NADPH + 4-methyl-3-oxo-hexanoyl-ACP ⇌ NADP + 4-methyl-3-hydroxy-hexanoyl-ACP  (cytosol)
   Genes: 2776381760

41. 6-methyl-3-oxo-octanoyl-ACP:NADP+ oxidoreductase, EC 1.1.1.100
   H+ + NADPH + 6-methyl-3-oxo-octanoyl-ACP ⇌ NADP + 6-methyl-3-hydroxy-octanoyl-ACP  (cytosol)
   Genes: 2776381760

42. 8-methyl-3-oxo-decanoyl-ACP:NADP+ oxidoreductase, EC 1.1.1.100
   H+ + NADPH + 8-methyl-3-oxo-decanoyl-ACP ⇌ NADP + 8-methyl-3-hydroxy-decanoyl-ACP  (cytosol)
   Genes: 2776381760

43. 10-methyl-3-oxo-dodecanoyl-ACP:NADP+ oxidoreductase, EC 1.1.1.100
   H+ + NADPH + 10-methyl-3-oxo-dodecanoyl-ACP ⇌ NADP + 10-methyl-3-hydroxy-dodecanoyl-ACP  (cytosol)
   Genes: 2776381760

44. 12-methyl-3-oxo-tetra-decanoyl-ACP:NADP+ oxidoreductase, EC 1.1.1.100
   H+ + NADPH + 12-methyl-3-oxo-tetra-decanoyl-ACP ⇌ NADP + 12-methyl-3-hydroxy-tetra-decanoyl-ACP  (cytosol)
   Genes: 2776381760

45. 14-methyl-3-oxo-hexa-decanoyl-ACP:NADP+ oxidoreductase, EC 1.1.1.100
   H+ + NADPH + 14-methyl-3-oxo-hexa-decanoyl-ACP ⇌ NADP + 14-methyl-3-hydroxy-hexa-decanoyl-ACP  (cytosol)
   Genes: 2776381760

46. 5-methyl-3-oxo-hexanoyl-ACP:NADP+ oxidoreductase, EC 1.1.1.100
   H+ + NADPH + 5-methyl-3-oxo-hexanoyl-ACP ⇌ NADP + 5-methyl-3-hydroxy-hexanoyl-ACP  (cytosol)
   Genes: 2776381760

47. 7-methyl-3-oxo-octanoyl-ACP:NADP+ oxidoreductase, EC 1.1.1.100
   H+ + NADPH + 7-methyl-3-oxo-octanoyl-ACP ⇌ NADP + 7-methyl-3-hydroxy-octanoyl-ACP  (cytosol)
   Genes: 2776381760

48. 9-methyl-3-oxo-decanoyl-ACP:NADP+ oxidoreductase, EC 1.1.1.100
   H+ + NADPH + 9-methyl-3-oxo-decanoyl-ACP ⇌ NADP + 9-methyl-3-hydroxy-decanoyl-ACP  (cytosol)
   Genes: 2776381760

49. 11-methyl-3-oxo-dodecanoyl-ACP:NADP+ oxidoreductase, EC 1.1.1.100
   H+ + NADPH + 11-methyl-3-oxo-dodecanoyl-ACP ⇌ NADP + 11-methyl-3-hydroxy-dodecanoyl-ACP  (cytosol)
   Genes: 2776381760

50. 13-methyl-3-oxo-tetra-decanoyl-ACP:NADP+ oxidoreductase, EC 1.1.1.100
   H+ + NADPH + 13-methyl-3-oxo-tetra-decanoyl-ACP ⇌ NADP + 13-methyl-3-hydroxy-tetra-decanoyl-ACP  (cytosol)
   Genes: 2776381760

51. 15-methyl-3-oxo-hexa-decanoyl-ACP:NADP+ oxidoreductase, EC 1.1.1.100
   H+ + NADPH + 15-methyl-3-oxo-hexa-decanoyl-ACP ⇌ NADP + 15-methyl-3-hydroxy-hexa-decanoyl-ACP  (cytosol)
   Genes: 2776381760

52. 4-methyl-3-oxo-pentanoyl-ACP:NADP+ oxidoreductase, EC 1.1.1.100
   H+ + NADPH + 4-methyl-3-oxo-pentanoyl-ACP ⇌ NADP + 4-methyl-3-hydroxy-pentanoyl-ACP  (cytosol)
   Genes: 2776381760

53. 6-methyl-3-oxo-heptanoyl-ACP:NADP+ oxidoreductase, EC 1.1.1.100
   H+ + NADPH + 6-methyl-3-oxo-heptanoyl-ACP ⇌ NADP + 6-methyl-3-hydroxy-heptanoyl-ACP  (cytosol)
   Genes: 2776381760

54. 8-methyl-3-oxo-nonanoyl-ACP:NADP+ oxidoreductase, EC 1.1.1.100
   H+ + NADPH + 8-methyl-3-oxo-nonanoyl-ACP ⇌ NADP + 8-methyl-3-hydroxy-nonanoyl-ACP  (cytosol)
   Genes: 2776381760

55. 10-methyl-3-oxo-undecanoyl-ACP:NADP+ oxidoreductase, EC 1.1.1.100
   H+ + NADPH + 10-methyl-3-oxo-undecanoyl-ACP ⇌ NADP + 10-methyl-3-hydroxy-undecanoyl-ACP  (cytosol)
   Genes: 2776381760

56. 12-methyl-3-oxo-tridecanoyl-ACP:NADP+ oxidoreductase, EC 1.1.1.100
   H+ + NADPH + 12-methyl-3-oxo-tridecanoyl-ACP ⇌ NADP + 12-methyl-3-hydroxy-tridecanoyl-ACP  (cytosol)
   Genes: 2776381760

57. 14-methyl-3-oxo-pentadecanoyl-ACP:NADP+ oxidoreductase, EC 1.1.1.100
   H+ + NADPH + 14-methyl-3-oxo-pentadecanoyl-ACP ⇌ NADP + 14-methyl-3-hydroxy-pentadecanoyl-ACP  (cytosol)
   Genes: 2776381760

58. 3-Hydroxyoctodecanoyl-ACP:NADP+ oxidoreductase, EC 1.1.1.100
   H+ + NADPH + 3-Oxooctodecanoyl-ACP ⇌ NADP + 3-Hydroxyoctodecanoyl-ACP  (cytosol)
   Genes: 2776381760

59. 3-oxoacyl-[acyl-carrier-protein] reductase (n-C12:1), EC 1.1.1.100
   H+ + NADPH + 3-oxo-cis-dodec-5-enoyl-[acyl-carrier protein] ⇌ NADP + (R)-3-hydroxy-cis-dodec-5-enoyl-[acyl-carrier protein]  (cytosol)
   Genes: 2776381760

60. 3-oxoacyl-[acyl-carrier-protein] reductase (n-C14:1), EC 1.1.1.100
   H+ + NADPH + 3-oxo-cis-myristol-7-eoyl-[acyl-carrier protein] ⇌ NADP + (R)-3-hydroxy-cis-myristol-7-eoyl-[acyl-carrier protein]  (cytosol)
   Genes: 2776381760

61. 3-oxoacyl-[acyl-carrier-protein] reductase (n-C16:1), EC 1.1.1.100
   H+ + NADPH + 3-oxo-cis-palm-9-eoyl-[acyl-carrier protein] ⇌ NADP + (R)-3-hydroxy-cis-palm-9-eoyl-[acyl-carrier protein]  (cytosol)
   Genes: 2776381760

62. 3-oxoacyl-[acyl-carrier-protein] reductase (n-C18:0), EC 1.1.1.100
   H+ + NADPH + 3-Oxooctadecanoyl-[acyl-carrier protein] ⇌ NADP + R-3-Hydroxyoctadecanoyl-acyl-carrierprotein-  (cytosol)
   Genes: 2776381760

63. 3-oxoacyl-[acyl-carrier-protein] reductase (n-C18:1), EC 1.1.1.100
   H+ + NADPH + 3-oxo-cis-vacc-11-enoyl-[acyl-carrier protein] ⇌ NADP + (R)-3-hydroxy-cis-vacc-11-enoyl-[acyl-carrier protein]  (cytosol)
   Genes: 2776381760

64. fatty-acyl-ACP hydrolase, EC 3.1.2.14
   H2O + Octadecanoyl-ACP → H+ + ACP + ocdca  (cytosol)

65. RXN-9548, EC 3.1.2.14
   H2O + Stearoyl-[acyl-carrier protein] → H+ + ACP + ocdca  (cytosol)

Subsystem: anteiso-branched-chain fatty acid biosynthesis